One subsystem of KBase model GCF_001902315.1, a genome-scale metabolic model of Staphylococcus succinus: 19 reactions and 19 genes.
The model file names no subsystems; reactions are grouped by the subsystem or pathway that their identifiers have in BiGG, VMH, KEGG or MetaCyc, so a group may be only a fragment of its pathway.

- NAD + beta-D-Glucose <=> NADH + H+ + Gluconolactone in the cytosol. beta-D-Glucose:NAD+ 1-oxoreductase (EC 1.1.1.118, 1.1.1.47), encoded by BK815_RS10060 and BK815_RS12710.
- NADP + beta-D-Glucose <=> NADPH + H+ + Gluconolactone in the cytosol. beta-D-Glucose:NADP+ 1-oxoreductase (EC 1.1.1.119, 1.1.1.47), encoded by BK815_RS10060 and BK815_RS12710.
- ATP + D-Ribose <=> ADP + H+ + ribose-5-phosphate in the cytosol. ATP:D-ribose 5-phosphotransferase (EC 2.7.1.15), encoded by BK815_RS10290 and BK815_RS00100.
- ribose-5-phosphate <=> D-Ribulose5-phosphate in the cytosol. D-ribose-5-phosphate aldose-ketose-isomerase (EC 5.3.1.6), encoded by BK815_RS12315 or BK815_RS12115.
- D-Ribulose5-phosphate <=> D-Xylulose5-phosphate in the cytosol. D-Ribulose-5-phosphate 3-epimerase (EC 5.1.3.1), encoded by BK815_RS04730.
- Glyceraldehyde3-phosphate + Sedoheptulose7-phosphate <=> ribose-5-phosphate + D-Xylulose5-phosphate in the cytosol. Sedoheptulose-7-phosphate:D-glyceraldehyde-3-phosphate glycolaldehyde transferase (EC 2.2.1.1), encoded by BK815_RS04110.
- ATP + ribose-5-phosphate <=> AMP + H+ + PRPP in the cytosol. ATP:D-ribose-5-phosphate diphosphotransferase (EC 2.7.6.1), encoded by BK815_RS08030.
- Ribose 1-phosphate <=> ribose-5-phosphate in the cytosol. D-Ribose 1,5-phosphomutase (EC 5.4.2.2, 5.4.2.7), encoded by BK815_RS00125.
- Formaldehyde + D-Ribulose5-phosphate <=> D-arabino-6-Phospho-hex-3-ulose in the cytosol. D-arabino-hex-3-ulose-6-phosphate formaldehyde-lyase (D-ribulose-5-phosphate-forming) (EC 4.1.2.43), encoded by BK815_RS07465.
- ATP + 2-keto-3-deoxygluconate <=> ADP + H+ + 2-Keto-3-deoxy-6-phosphogluconate in the cytosol. ATP:2-dehydro-3-deoxy-D-gluconate 6-phosphotransferase (EC 2.7.1.178, 2.7.1.45), encoded by BK815_RS07600.
- 2-Keto-3-deoxy-6-phosphogluconate <=> Pyruvate + Glyceraldehyde3-phosphate in the cytosol. 2-dehydro-3-deoxy-D-gluconate-6-phosphate D-glyceraldehyde-3-phosphate-lyase (EC 4.1.2.-, 4.1.2.14), encoded by BK815_RS07605.
- Glyceraldehyde3-phosphate + Sedoheptulose7-phosphate <=> D-fructose-6-phosphate + D-Erythrose4-phosphate in the cytosol. sedoheptulose-7-phosphate:D-glyceraldehyde-3-phosphate glyceronetransferase (EC 2.2.1.2), encoded by BK815_RS01480.
- deoxyribose-5-phosphate <=> Acetaldehyde + Glyceraldehyde3-phosphate in the cytosol. 2-deoxy-D-ribose-5-phosphate acetaldehyde-lyase (D-glyceraldehyde-3-phosphate-forming) (EC 4.1.2.4), encoded by BK815_RS00115.
- deoxyribose-1-phosphate <=> deoxyribose-5-phosphate in the cytosol. 2-Deoxy-D-ribose 1-phosphate 1,5-phosphomutase (EC 5.4.2.7), encoded by BK815_RS00125.
- ADP + H+ + deoxyribose-5-phosphate <=> ATP + Thyminose in the cytosol. Deoxyribokinase (EC 2.7.1.15), encoded by BK815_RS10290 and BK815_RS00100.
- ATP + GLCN <=> ADP + H+ + 6-Phospho-D-gluconate in the cytosol. ATP:D-Gluconate 6-phosphotransferase (EC 2.7.1.12), encoded by BK815_RS11610.
- NADP + 6-Phospho-D-gluconate => NADPH + CO2 + D-Ribulose5-phosphate in the cytosol. 6-Phospho-D-gluconate:NADP+ 2-oxidoreductase (decarboxylating) (EC 1.1.1.351, 1.1.1.44), encoded by BK815_RS03115.
- NADP + beta-D-Glucose 6-phosphate <=> NADPH + H+ + 6-phospho-D-glucono-1-5-lactone in the cytosol. beta-D-Glucose-6-phosphate:NADP+ 1-oxoreductase (EC 1.1.1.49), encoded by BK815_RS03135.
- H2O + 6-phospho-D-glucono-1-5-lactone => H+ + 6-Phospho-D-gluconate in the cytosol. 6-Phospho-D-glucono-1,5-lactone lactonohydrolase (EC 3.1.1.31), encoded by BK815_RS00730.

Genes: BK815_RS10060, BK815_RS12710, BK815_RS07605, BK815_RS12315, BK815_RS12115, BK815_RS10290, BK815_RS00100, BK815_RS07600, BK815_RS04730, BK815_RS07465, BK815_RS00730, BK815_RS01480, BK815_RS00125, BK815_RS00115, BK815_RS08030, BK815_RS03115, BK815_RS04110, BK815_RS11610, BK815_RS03135

Subsystem: Pentose phosphate pathway